superpathway of chorismate metabolism in an organism or community that the file does not name
Subsystem of bin25.fa_assembly.RAST.mdl (vicru93/Community-scale-metabolic-modelling-in-AD), a genome-scale metabolic model of an organism or community that the file does not name. It holds 4 reactions and 1 gene.
The model file names no subsystems; reactions are grouped by the subsystem or pathway that their identifiers have in BiGG, VMH, KEGG or MetaCyc, so a group may be only a fragment of its pathway.

- H2O + GTP => Formate + H+ + 7,8-Dihydroneopterin 3'-triphosphate in the cytosol. GTP 7,8-8,9-dihydrolase (EC 3.5.4.16), encoded by bin25.fa_assembly.RAST.CDS.1358. Rhea 17476; KEGG R00424; MetaNetX MNXR100453.
- 1-4-Dihydroxy-2-naphthoate + Farnesylfarnesylgeraniol => CO2 + PPi + 2-Demethylmenaquinol 8 in the cytosol. 1,4-dihydroxy-2-naphthoate octaprenyltransferase (EC 2.5.1.74), no gene assigned. Rhea 30100; MetaNetX MNXR97408.
- 2-Octaprenyl-3-methyl-5-hydroxy-6-methoxy-1,4-benzoquinol + S-Adenosyl-L-methionine => S-Adenosyl-homocysteine + H+ + Ubiquinol-8 in the cytosol. 5-demethylubiquinone-8 methyltransferase (EC 2.1.1.64), no gene assigned. MetaNetX MNXR97527.
- S-Adenosyl-L-methionine + 2-Octaprenyl-6-methoxy-1,4-benzoquinol => S-Adenosyl-homocysteine + H+ + 2-Octaprenyl3-methyl-6-methoxy- 1,4-benzoquinol in the cytosol. 2-Octaprenyl-6-methoxy-benzoquinol methylase (EC 2.1.1.201), no gene assigned. MetaNetX MNXR115030.